Path2Models BMID000000142046: Terpenoid backbone biosynthesis
Organism: Desulfosporosinus orientis (strain ATCC 19365 / DSM 765 / NCIMB 8382 / VKM B-1628)
20 reactions and 38 genes.
The model assigns no subsystems; reactions are grouped by the KEGG pathway of their KEGG reaction, so a group may be only a fragment of its pathway. Arrows are two-way because the pipeline did not curate directions.

- CoA + acetoacetyl-CoA(4-) ⇌ 2 acetyl-CoA(4-) in the intracellular. Acetyl-CoA:acetyl-CoA C-acetyltransferase (EC 2.3.1.16, 2.3.1.9), encoded by Desor_0836 or Desor_0845 or Desor_0857 or Desor_1208 or Desor_2355 or Desor_2528 or Desor_2533 or Desor_2568 or Desor_2962 or Desor_2981 or Desor_3047 or Desor_3913 or Desor_4105.
- H(+) + pyruvate + D-glyceraldehyde 3-phosphate ⇌ CO(2) + 1-deoxy-D-xylulose 5-phosphate(2-) in the intracellular. 1-Deoxy-D-xylulose-5-phosphate pyruvate-lyase (carboxylating) (EC 2.2.1.7), encoded by Desor_1046 or MetaCyc_GHQZ_1043_MONOMER.
- H(+) + NADPH + 1-deoxy-D-xylulose 5-phosphate(2-) ⇌ 2-C-methyl-D-erythritol 4-phosphate(2-) + NADP(+) in the intracellular. 1-Deoxy-D-xylulose-5-phosphate isomeroreductase (EC 1.1.1.267), encoded by Desor_4640 or MetaCyc_GHQZ_4631_MONOMER.
- H(+) + diphosphate(3-) + 4-CDP-2-C-methyl-D-erythritol(2-) ⇌ H(+) + 2-C-methyl-D-erythritol 4-phosphate(2-) + CTP(3-) in the intracellular. CTP: 2-C-Methyl-D-erythritol 4-phosphate cytidylyltransferase (EC 2.7.7.60), encoded by Desor_0221 or MetaCyc_GHQZ_220_MONOMER.
- Dimethylallyl diphosphate + H2O + NADP(+) ⇌ H(+) + NADPH + 1-hydroxy-2-methyl-2-(E)-butenyl 4-diphosphate in the intracellular. dimethyallyl diphosphate:NADP+ oxidoreductase (EC 1.17.1.2), encoded by Desor_1158 or MetaCyc_GHQZ_1155_MONOMER.
- H(+) + 2-C-methyl-D-erythritol 2,4-cyclic diphosphate(2-) + 2 reduced ferredoxin ⇌ 2 oxidized ferredoxin + H2O + 1-hydroxy-2-methyl-2-(E)-butenyl 4-diphosphate in the intracellular. (E)-4-hydroxy-3-methylbut-2-en-1-yl-diphosphate:oxidized ferredoxin oxidoreductase (hydrating) (EC 1.17.7.1), encoded by Desor_4638 or MetaCyc_GHQZ_4629_MONOMER.
- Dimethylallyl diphosphate + H2O + NAD(+) ⇌ H(+) + NADH(2-) + 1-hydroxy-2-methyl-2-(E)-butenyl 4-diphosphate in the intracellular. R08210 (EC 1.17.1.2), encoded by Desor_1158.
- H2O + NADP(+) + Isopentenyl diphosphate ⇌ H(+) + NADPH + 1-hydroxy-2-methyl-2-(E)-butenyl 4-diphosphate in the intracellular. isopentenyl-diphosphate:NAD(P)+ oxidoreductase (EC 1.17.1.2), encoded by Desor_1158 or MetaCyc_GHQZ_1155_MONOMER.
- H2O + NAD(+) + Isopentenyl diphosphate ⇌ H(+) + NADH(2-) + 1-hydroxy-2-methyl-2-(E)-butenyl 4-diphosphate in the intracellular. isopentenyl-diphosphate:NAD+ oxidoreductase (EC 1.17.1.2), encoded by Desor_1158.
- H(+) + (2E,6E)-farnesal + NADPH ⇌ (2E,6E)-farnesol + NADP(+) in the intracellular. 2-trans,6-trans-farnesol:NADP+ 1-oxidoreductase (EC 1.1.1.216), no gene assigned.
- H(+) + Geranylgeranyl diphosphate + 3 NADPH ⇌ 3 NADP(+) + Phytyl diphosphate in the intracellular. geranylgeranyl reductase (EC 1.3.1.83), encoded by MetaCyc_GHQZ_4330_MONOMER.
- H(+) + 4-CDP-2-C-methyl-D-erythritol 2-phosphate + ADP ⇌ 4-CDP-2-C-methyl-D-erythritol(2-) + ATP in the intracellular. ATP:4-(Cytidine 5'-diphospho)-2-C-methyl-D-erythritol 2-phosphotransferase (EC 2.7.1.148), encoded by Desor_0053 or MetaCyc_GHQZ_53_MONOMER.
- 4-CDP-2-C-methyl-D-erythritol 2-phosphate ⇌ 2-C-methyl-D-erythritol 2,4-cyclic diphosphate(2-) + CMP in the intracellular. 2-Phospho-4-(cytidine 5'-diphospho)-2-C-methyl-D-erythritol CMP-lyase (cyclizing) (EC 4.6.1.12), encoded by Desor_0222 or MetaCyc_GHQZ_221_MONOMER.
- H2O + S-Farnesyl protein ⇌ a peptide + Protein C-terminal S-farnesyl-L-cysteine in the intracellular. CAAX protease (EC 3.4.22.-, 3.4.24.84), encoded by Desor_4079.
- Dimethylallyl diphosphate ⇌ Isopentenyl diphosphate in the intracellular. Isopentenyl-diphosphate delta3-delta2-isomerase (EC 5.3.3.2), no gene assigned.
- Dimethylallyl diphosphate + Isopentenyl diphosphate ⇌ Geranyl diphosphate + diphosphate(3-) in the intracellular. GPPSYN-RXN (EC 2.5.1.1, 2.5.1.10, 2.5.1.29), encoded by Desor_1044.
- Geranyl diphosphate + Isopentenyl diphosphate ⇌ diphosphate(3-) + Farnesyl diphosphate in the intracellular. Geranyl-diphosphate:isopentenyl-diphosphate geranyltrans-transferase (EC 2.5.1.1, 2.5.1.10, 2.5.1.29), encoded by Desor_1044.
- Farnesyl diphosphate + 8 Isopentenyl diphosphate ⇌ 8 diphosphate(3-) + Undecaprenyl diphosphate in the intracellular. (2E,6E)-farnesyl-diphosphate:isopentenyl-diphosphate cistransferase (adding 8 isopentenyl units) (EC 2.5.1.31), encoded by Desor_4643 or MetaCyc_GHQZ_4634_MONOMER.
- Farnesyl diphosphate + Isopentenyl diphosphate ⇌ diphosphate(3-) + Geranylgeranyl diphosphate in the intracellular. trans,trans-Farnesyl-diphosphate:isopentenyl-diphosphate farnesyltranstransferase (EC 2.5.1.29), encoded by Desor_1044 or MetaCyc_GHQZ_154_MONOMER or MetaCyc_GHQZ_1041_MONOMER or MetaCyc_GHQZ_1299_MONOMER or MetaCyc_GHQZ_1329_MONOMER or MetaCyc_GHQZ_5138_MONOMER.
- Farnesyl diphosphate + 4 Isopentenyl diphosphate ⇌ 4 diphosphate(3-) + all-trans-Heptaprenyl diphosphate in the intracellular. (2E,6E)-farnesyl-diphosphate:isopentenyl-diphosphate farnesyltranstransferase (adding 4 isopentenyl units) (EC 2.5.1.30), encoded by Desor_1303.

Genes: Desor_0836, Desor_0845, Desor_0857, Desor_1208, Desor_2355, Desor_2528, Desor_2533, Desor_2568, Desor_2962, Desor_2981, Desor_3047, Desor_3913, Desor_4105, Desor_1046, MetaCyc_GHQZ_1043_MONOMER, Desor_4640, MetaCyc_GHQZ_4631_MONOMER, Desor_0221, MetaCyc_GHQZ_220_MONOMER, Desor_0053, MetaCyc_GHQZ_53_MONOMER, Desor_0222, MetaCyc_GHQZ_221_MONOMER, Desor_4638, MetaCyc_GHQZ_4629_MONOMER, Desor_1158, MetaCyc_GHQZ_1155_MONOMER, Desor_1044, Desor_4643, MetaCyc_GHQZ_4634_MONOMER, MetaCyc_GHQZ_154_MONOMER, MetaCyc_GHQZ_1041_MONOMER, MetaCyc_GHQZ_1299_MONOMER, MetaCyc_GHQZ_1329_MONOMER, MetaCyc_GHQZ_5138_MONOMER, Desor_1303, Desor_4079, MetaCyc_GHQZ_4330_MONOMER